AGORA2 Escherichia coli 2 4168, a genome-scale metabolic model of Escherichia coli 2 4168: subsystems with one or two reactions

Zeatin biosynthesis
- ATP + Dimethylallyl diphosphate + H+ <=> Isopentenyladenosine-5-triphosphate + Diphosphate in the cytosol. 2-Isopentenyl-diphosphate:ATP delta2-isopentenyltransferase, encoded by EC24168_RS11605 or WP_000764731.1.
- ADP + Dimethylallyl diphosphate + H+ <=> Isopnetenyladenosine-5-diphosphate + Diphosphate in the cytosol. 2-Isopentenyl-diphosphate:ADP delta2-isopentenyltransferase, encoded by WP_000764731.1 or EC24168_RS11605.

Toluene degradation
- (Hydroxymethylphenyl)succinyl-CoA + NAD+ <=> Benzoylsuccinyl-CoA + H+ + NADH in the cytosol. (3S)-3-Hydroxyacyl-CoA:NAD+ oxidoreductase, encoded by EC24168_RS08315 or EC24168_RS15640.
- 4-Methylmuconolactone <=> 3-Methylmuconolactone in the cytosol. 4-Carboxymethyl-4-methylbut-2-en-1,4-olide methylmutase, encoded by WP_001295318.1.

Carbon fixation pathways in prokaryotes
- 3-hydroxypropanoyl-CoA(4-) <=> H2O + acryloyl-CoA(4-) in the cytosol. 3-Hydroxypropionyl-CoA hydro-lyase, encoded by (EC24168_RS15640 or EC24168_RS08315) or (WP_001069467.1 or EC24168_RS18045).

Glycine, serine and threonine metabolism
- 2-Aminobut-2-enoate + H2O <=> 2-Oxobutanoate + Ammonium in the cytosol. 2-Aminobut-2-enoate aminohydrolase (spontaneous), encoded by EC24168_RS17730.

Ether lipid metabolism
- Acyl coenzyme A + 1-Alkenylglycerophosphocholine <=> Choline plasmalogen + CoA + H+ in the cytosol. Acyl-CoA:1-O-alk-1-enyl-glycero-3-phosphocholine 2-O-acyltransferase, encoded by WP_001213802.1.

Atrazine degradation
- Biuret + H2O <=> Allophanate + Ammonium in the cytosol. biuret amidohydrolase, encoded by WP_000114984.1 or EC24168_RS11095.
- Biuret + H2O + H+ <=> CO2 + Ammonium + Urea in the cytosol. Biuret amidohydrolase, encoded by EC24168_RS11095 or WP_000114984.1.

Transport, extracellular
- Benzamide [extracellular space] <=> Benzamide [periplasm]. Benzamide diffusion extracellular to periplasm, no gene assigned.

C5-branched dibasic acid metabolism
- (3S)-Citryl-CoA <=> Acetyl-CoA + H+ + Oxaloacetate in the cytosol. (3S)-citryl-CoA oxaloacetate-lyase (acetyl-CoA-forming), encoded by EC24168_RS01750.

Oxidative phosphorylation
- 2 Ferrocytochrome C + Hydrogen peroxide + 2 H+ => 2 Ferricytochrome c + 2 H2O in the cytosol. Cytochrome c peroxidase (EC 1.11.1.5), encoded by WP_000784827.1.
- H2O + Diphosphate => H+ + 2 phosphate in the cytosol. Inorganic Diphosphatase (EC 3.6.1.1), encoded by WP_000055072.1 or EC24168_RS06560.

Biosynthesis of siderophore group nonribosomal peptides
- H2O + Isochorismate => 2,3-Dihydro-2,3-dihydroxybenzoate + Pyruvate in the cytosol. isochorismatase (EC 3.3.2.1), encoded by EC24168_RS04400 or WP_000891621.1.
- 2,3-Dihydro-2,3-dihydroxybenzoate + NAD+ <=> 2,3-Dihydroxybenzoate + H+ + NADH in the cytosol. 2,3-dihydro-2,3-dihydroxybenzoate dehydrogenase (EC 1.3.1.28), encoded by EC24168_RS04395.

Nicotine degradation
- 2,3-Dimethylmalate <=> Propionate + Pyruvate in the cytosol. 2,3-Dimethylmalate pyruvate-lyase, encoded by WP_000639996.1.

Diterpenoid biosynthesis
- 2-Oxoglutarate + Gibberellin A9 + O2 <=> CO2 + Gibberellin A4 + Succinate in the cytosol. (Gibberellin-9),2-oxoglutarate:oxygen oxidoreductase (3beta-hydroxylating), encoded by WP_000004027.1.
- 2-Oxoglutarate + Gibberellin 20 + O2 => CO2 + Gibberellin 1 + Succinate in the cytosol. (Gibberellin-20),2-oxoglutarate:oxygen oxidoreductase (3beta-hydroxylating), encoded by WP_000004027.1.

Heparan sulfate degradation
- H2O + Lactulose => D-Fructose + D-Galactose in the cytosol. B-galactosidase (Lactulose), encoded by 869690.4.155_12.peg or 869690.4.2087_12.peg.

tRNA Charging
- L-Glutamyl-tRNA(Glu) + H+ + NADPH => L-Glutamate 1-semialdehyde + NADP+ + tRNA (Glu) in the cytosol. glutamyl-tRNA reductase (EC 1.2.1.70), encoded by WP_001299679.1 or EC24168_RS01320.
- ATP + L-glutamate + tRNA (Glu) => AMP + L-Glutamyl-tRNA(Glu) + Diphosphate in the cytosol. Glutamyl-tRNA synthetase (EC 6.1.1.17), encoded by EC24168_RS15430.

Glycosphingolipid metabolism
- gibberellin A1(1-) + H2O => GA2 + D-Galactose in the cytosol. Beta-Galactosidase (EC 3.2.1.23), encoded by WP_000177906.1 or EC24168_RS21120.

Arachidonic acid metabolism
- 5(S)-HPETE(1-) + 2 Reduced glutathione => 5(S)-HETE + Oxidized glutathione + H2O in the cytosol. Glutathione Peroxidase (EC 1.11.1.9), encoded by EC24168_RS18730 or WP_001154168.1.

Bile acid synthesis
- 3a,7a-Dihydroxy-5b-24-oxocholestanoyl-CoA + CoA => chenodeoxycholoyl coenzyme a + Propanoyl-CoA in the cytosol. Propanoyl Coenzyme A C-Acyltransferase cytosolic, encoded by WP_001335915.1 or EC24168_RS21130.
- NAD+ + 5beta-cholestane-3alpha,7alpha,26-triol <=> H+ + NADH + 3alpha,7alpha-dihydroxy-5beta-cholestan-26-al in the cytosol. Alcohol Dehydrogenase Bile Acid Biosynthesis, encoded by EC24168_RS21695 or WP_001058802.1 or EC24168_RS06370 or EC24168_RS09590 or WP_000741518.1 or EC24168_RS01165.

Taurine and hypotaurine metabolism
- L-cysteate(1-) + H+ => CO2 + Taurine in the cytosol. 3-Sulfoalanine Carboxy-Lyase (EC 4.1.1.15, 4.1.1.29), encoded by WP_000978651.1 or WP_001300904.1.
- L-arginine + Taurine <=> Ornithine + Taurocyamine in the cytosol. L-arginine:taurine amidinotransferase, encoded by EC24168_RS15150 or EC24168_RS03300 or EC24168_RS19890 or EC24168_RS05835.

Histone phosphorylation
- Protein serine <=> [Protein]-D-serine in the cytosol. [Protein]-L-serine epimerase, encoded by WP_000201820.1 or EC24168_RS19790.
- ATP + Protein histidine => ADP + H+ + Protein N-pros-phosphohistidine in the cytosol. ATP:protein-L-histidine N(pi)-phosphotransferase, encoded by EC24168_RS11905 or EC24168_RS15860 or WP_000095707.1.

Limonene and pinene degradation
- cis-2-Methyl-5-isopropylhexa-2,5-dienal + H2O + NAD+ <=> cis-2-Methyl-5-isopropylhexa-2,5-dienoic acid + 2 H+ + NADH in the cytosol. cis-2-Methyl-5-isopropylhexa-2,5-dienal dehydrogenase, encoded by EC24168_RS10380 or WP_000799956.1.
- H2O + NAD+ + trans-2-Methyl-5-isopropylhexa-2,5-dienal <=> 2 H+ + NADH + trans-2-Methyl-5-isopropylhexa-2,5-dienoic acid in the cytosol. trans-2-Methyl-5-isopropylhexa-2,5-dienal dehydrogenase, encoded by WP_000799956.1 or EC24168_RS10380.

Naphthalene degradation
- 2-Methylnaphthalene + Fumarate => Naphthyl-2-methyl-succinic acid in the cytosol. Spore photoproduct lyase (EC 4.1.99.-), encoded by WP_001077000.1.
- Naphthyl-2-methyl-succinic acid + Succinyl-CoA <=> Naphthyl-2-methyl-succinyl-CoA + Succinate in the cytosol. Acetyl-CoA:acetoacetyl-CoA transferase, alpha subunit (EC 2.8.3.8) (EC 2.8.3.-), encoded by (EC24168_RS16235 or EC24168_RS18820) and (EC24168_RS18820 or EC24168_RS16240).

D-Arginine and D-ornithine metabolism
- Ornithine <=> D-ornithinium(1+) in the cytosol. Ornithine racemase, encoded by EC24168_RS15640 or EC24168_RS08315.

Cyanoamino acid metabolism
- (Z)-Phenylacetaldehyde oxime <=> Benzyl cyanide + H2O in the cytosol. (Z)-phenylacetaldehyde-oxime hydro-lyase, encoded by WP_000197880.1 or EC24168_RS07440 or EC24168_RS01425.

CoA catabolism
- H2O + pantetheine => cysteaminium + (R)-Pantothenate in the cytosol. (R)-Pantetheine Amidohydrolase (EC 3.5.1.92), encoded by WP_000368506.1 or EC24168_RS18575.
- N-[(R)-pantothenoyl]-L-cysteinate + ATP <=> N-((R)-4-Phosphopantothenoyl)-L-cysteine + ADP + H+ in the cytosol. ATP:Pantothenate 4-Phosphotransferase (EC 2.7.1.33), encoded by EC24168_RS19755.

Lipoate metabolism
- ATP + Lipoate <=> lipoyl-AMP(1-) + Diphosphate in the cytosol. RE1944 (EC 2.3.1.65), encoded by EC24168_RS05950 or EC24168_RS05955.

Carbon fixation in photosynthetic organisms
- H2O + Sedoheptulose 1,7-bisphosphate => phosphate + Sedoheptulose 7-phosphate in the cytosol. Sedoheptulose 1,7-bisphosphate 1-phosphohydrolase, encoded by EC24168_RS17165.

Isoquinoline alkaloid biosynthesis
- S-Adenosyl-L-methionine + Phospholipid olefinic fatty acid <=> S-Adenosyl-L-homocysteine + H+ + Phospholipid methylene fatty acid in the cytosol. S-Adenosyl-L-methionine:unsaturated-phospholipid methyltransferase, encoded by EC24168_RS08370.

Selenoamino acid metabolism
- H2O + Se-Adenosylselenohomocysteine => Adenosine + Selenohomocysteine in the cytosol. Se-Adenosylselenohomocysteine Hydrolase (EC 3.3.1.1), encoded by WP_000891621.1.
- ATP + H2O + Selenide => AMP + phosphate + Selenophosphate in the cytosol. Selenophosphate Synthase (EC 2.7.9.3), encoded by EC24168_RS18475 or (WP_000371928.1 or WP_001301291.1).